Cardiolipin Biosynthesis CL(10:0/14:0/25:0/a-25:0) (SMP0599464)

Organism: Rattus norvegicus
Category: Metabolite Pathway / Metabolic
Propagated by homology from SMP0177603

Summary:
Cardiolipin (CL) is an important component of the inner mitochondrial membrane where it constitutes about 20% of the total lipid composition. It is essential for the optimal function of numerous enzymes that are involved in mitochondrial energy metabolism (Wikipedia). Cardiolipin biosynthesis occurs mainly in the mitochondria, but there also exists an alternative synthesis route for CDP-diacylglycerol that takes place in the endoplasmic reticulum. This second route may supplement this pathway. All membrane-localized enzymes are coloured dark green in the image. First, dihydroxyacetone phosphate (or glycerone phosphate) from glycolysis is used by the cytosolic enzyme glycerol-3-phosphate dehydrogenase [NAD(+)] to synthesize sn-glycerol 3-phosphate. Second, the mitochondrial outer membrane enzyme glycerol-3-phosphate acyltransferase esterifies an acyl-group to the sn-1 position of sn-glycerol 3-phosphate to form 1-acyl-sn-glycerol 3-phosphate (lysophosphatidic acid or LPA). Third, the enzyme 1-acyl-sn-glycerol-3-phosphate acyltransferase converts LPA into phosphatidic acid (PA or 1,2-diacyl-sn-glycerol 3-phosphate) by esterifying an acyl-group to the sn-2 position of the glycerol backbone. PA is then transferred to the inner mitochondrial membrane to continue cardiolipin synthesis. Fourth, magnesium-dependent phosphatidate cytidylyltransferase catalyzes the conversion of PA into CDP-diacylglycerol. Fifth, CDP-diacylglycerol--glycerol-3-phosphate 3-phosphatidyltransferase synthesizes phosphatidylglycerophosphate (PGP). Sixth, phosphatidylglycerophosphatase and protein-tyrosine phosphatase dephosphorylates PGP to form phosphatidylglycerol (PG). Last, cardiolipin synthase catalyzes the synthesis of cardiolipin by transferring a phosphatidyl group from a second CDP-diacylglycerol to PG. It requires a divalent metal cation cofactor.

References:
PMID 15057822, PMID 22673903, PMID 15489334, PMID 15632090